# Cardiolipin Biosynthesis CL(14:1(9Z)/15:1(11Z)/16:1(9Z)/23:1(11Z)) (SMP0010013, PW010871)

Organism: Saccharomyces cerevisiae
Category: Metabolite Pathway / Metabolic

## Description
The biosynthesis of cardiolipin (CL) begins in the endoplasmic reticulum. Glycerone phosphate interacts with an NADPH resulting in the release of NADP and glycerol 3-phosphate. Glycerol 3-phosphate reacts with glycerol-3-phosphate O-acyltransferase resulting in the release of 1-acyl-sn-glycerol 3-phosphate (lysophosphatidic acid or LysoPA). The resulting compound reacts with an acyl-CoA via lysophosphatidate acyltransferase, resulting in the release of a phosphatidic acid (PA or 1,2-diacyl-sn-glycerol 3-phosphate). Phosphatidic acid is transported to the mitochondrial outer membrane. Once in, it gets transported into the mitochondrial inner membrane. The phosphatidic acid reacts with cytidine triphosphate through a phosphatidate cytidyltransferase resulting in the release of a CDP-diacylglycerol (CDP-DG). The resulting compound reacts with a glycerol 3-phosphate through a CDP-diacylglycerol-glycerol-3-phosphate 3-phosphatidyltransferase resulting in the release of cytidine monophosphate and phosphatidylglycerophosphate (PGP). PGP reacts with phosphatidylglycerophosphatase GEP4 resulting in the release of phosphatidylglycerol (PG). PG reacts with a CDP-DG through a cardiolipin synthase resulting in the release of CL and cytidine monophosphate. Cardiolipin remodelling begins with the removal of an acyl chain to form 1-monolysocardiolipin (1-MLCL) via the lipase Cld1p. This is followed by the enzyme Taz1p transferring an acyl chain from a phospholipid (e.g. phosphatidylcholine) to reform cardiolipin.

## Proteins
Glycerol-3-phosphate O-acyltransferase 2 (GPT2, P36148); Glycerol-3-phosphate O-acyltransferase 1 (SCT1, P32784); acyl-CoA:lyso-phospholipid acyltransferase (ALE1, Q08548); Probable 1-acyl-sn-glycerol-3-phosphate acyltransferase (SLC1, P33333); Lipase 4 (TGL4, P36165); Lysophosphatidic acid:oleoyl-CoA acyltransferase 1 (LOA1, Q06508); Lipase 5 (TGL5, Q12043); CDP-diacylglycerol--glycerol-3-phosphate 3-phosphatidyltransferase (PGS1, P25578); Phosphatidate cytidylyltransferase, mitochondrial (TAM41, P53230); Phosphatidylglycerophosphatase GEP4, mitochondrial (GEP4, P38812); Protein UPS1, mitochondrial (UPS1, Q05776); Mitochondrial distribution and morphology protein 34 (MDM34, P53083); Phosphatidate cytidylyltransferase (CDS1, P38221); Mitochondrial distribution and morphology protein 35 (MDM35, O60200); Maintenance of mitochondrial morphology protein 1 (MMM1, P41800); Mitochondrial distribution and morphology protein 10 (MDM10, P18409); Mitochondrial distribution and morphology protein 12 (MDM12, Q92328); Cardiolipin synthase (CMP-forming) (CRD1, Q07560); lipase Cldp1 (CENPK1137D_3078, N1P9W4); transacylase Taz1p (CENPK1137D_1833, N1NWI7)

## Metabolites
(2E)-Hexadecenoyl-CoA; 1-MLCL(0:0/16:0/16:0/16:0); 1-palmitoylglycerol 3-phosphate; 2-MLCL(16:0/16:0/16:0/0:0); CDP-DG(14:1(9Z)/15:1(11Z)); CDP-DG(16:1(9Z)/23:1(11Z)); CL(14:1(9Z)/15:1(11Z)/16:1(9Z)/23:1(11Z)); Coenzyme A; Cytidine monophosphate; Cytidine triphosphate; Glycerol 3-phosphate; Glycerone phosphate; Hydrogen Ion; NADP; NADPH; PA(14:1(9Z)/15:1(11Z)); PG(16:0/16:0); PGP(16:0/16:0); Palmityl-CoA; Phosphate; Pyrophosphate; Water

## Reactions and transport
1. Hydrogen Ion + Glycerone phosphate + NADPH => NADP + Glycerol 3-phosphate
2. (2E)-Hexadecenoyl-CoA + Glycerol 3-phosphate => Coenzyme A + 1-palmitoylglycerol 3-phosphate; catalysed by Glycerol-3-phosphate O-acyltransferase (GPT2, SCT1)
3. Palmityl-CoA + 1-palmitoylglycerol 3-phosphate => Coenzyme A + PA(14:1(9Z)/15:1(11Z)); catalysed by oleoyl-CoA: lysophosphatidate acyltransferase (LOA1, ALE1, TGL4, SLC1, TGL5)
4. Transport: PA(14:1(9Z)/15:1(11Z)) [Mitochondrial Outer Membrane] => PA(14:1(9Z)/15:1(11Z)) [Inner Membrane]; transporter: Ups1/Mdm35p heterodimer (UPS1, MDM35)
5. Transport: PA(14:1(9Z)/15:1(11Z)) [Endoplasmic Reticulum] => PA(14:1(9Z)/15:1(11Z)) [Mitochondrial Outer Membrane]; transporter: ERMES COMPLEX (MMM1, MDM12, MDM10, MDM34)
6. Cytidine triphosphate + Hydrogen Ion + PA(14:1(9Z)/15:1(11Z)) => Pyrophosphate + CDP-DG(14:1(9Z)/15:1(11Z)); catalysed by Phosphatidate cytidylyltransferase (CDS1, TAM41); EC 2.7.7.41
7. Glycerol 3-phosphate + CDP-DG(14:1(9Z)/15:1(11Z)) => Cytidine monophosphate + PGP(16:0/16:0) + Hydrogen Ion; catalysed by CDP-diacylglycerol--glycerol-3-phosphate 3-phosphatidyltransferase (PGS1); EC 2.7.8.5
8. Water + PGP(16:0/16:0) => PG(16:0/16:0) + Phosphate; catalysed by Phosphatidylglycerophosphatase GEP4, mitochondrial (GEP4); EC 3.1.3.27
9. PG(16:0/16:0) + CDP-DG(16:1(9Z)/23:1(11Z)) => Cytidine monophosphate + Hydrogen Ion + CL(14:1(9Z)/15:1(11Z)/16:1(9Z)/23:1(11Z)); catalysed by Cardiolipin synthase (CMP-forming) (CRD1); EC 2.7.8.41
10. CL(14:1(9Z)/15:1(11Z)/16:1(9Z)/23:1(11Z)) => CL(14:1(9Z)/15:1(11Z)/16:1(9Z)/23:1(11Z)) (the change is not specified)
11. CL(14:1(9Z)/15:1(11Z)/16:1(9Z)/23:1(11Z)) => 1-MLCL(0:0/16:0/16:0/16:0); catalysed by lipase Cldp1 (CENPK1137D_3078)
12. 1-MLCL(0:0/16:0/16:0/16:0) => 2-MLCL(16:0/16:0/16:0/0:0)
13. 2-MLCL(16:0/16:0/16:0/0:0) => 2-MLCL(16:0/16:0/16:0/0:0) (the change is not specified)
14. 2-MLCL(16:0/16:0/16:0/0:0) => CL(14:1(9Z)/15:1(11Z)/16:1(9Z)/23:1(11Z)); catalysed by transacylase Taz1p (CENPK1137D_1833)

## References
PMID 8196651, PMID 7961476, PMID 15210723, PMID 7476212, PMID 8789261, PMID 9169874, PMID 11544256, PMID 8196765, PMID 24374639, PMID 7608137, PMID 1332308, PMID 8972579, PMID 8203164